Aminoacyl-tRNA biosynthesis - Methanosarcina sp. WWM596
KEGG pathway meq00970
Organism: Methanosarcina sp. WWM596 (Prokaryotes > Archaea > Methanobacteriota > Methanosarcina)
Derived from the reference map by orthology, which does not show that the pathway is active here.
Class: Genetic Information Processing > Translation

Reactions
  L-Tyrosine => L-Tyrosyl-tRNA(Tyr). ATP + L-Tyrosine + tRNA(Tyr) <=> AMP + Diphosphate + L-Tyrosyl-tRNA(Tyr) (R02918, EC 6.1.1.1). Catalysed by tyrosyl-tRNA synthetase: MSWHS_2446.
  L-Alanine => L-Alanyl-tRNA. ATP + L-Alanine + tRNA(Ala) <=> AMP + Diphosphate + L-Alanyl-tRNA (R03038, EC 6.1.1.7). Catalysed by alanyl-tRNA synthetase: MSWHS_0133.
  L-Arginine => L-Arginyl-tRNA(Arg). ATP + L-Arginine + tRNA(Arg) <=> AMP + Diphosphate + L-Arginyl-tRNA(Arg) (R03646, EC 6.1.1.19). Catalysed by arginyl-tRNA synthetase: MSWHS_3374.
  L-Aspartate => L-Aspartyl-tRNA(Asn). ATP + L-Aspartate + tRNA(Asn) <=> AMP + Diphosphate + L-Aspartyl-tRNA(Asn) (R03647, EC 6.1.1.23). Catalysed by nondiscriminating aspartyl-tRNA synthetase: MSWHS_3057.
  L-Asparaginyl-tRNA(Asn) => L-Aspartyl-tRNA(Asn). L-Asparaginyl-tRNA(Asn) + L-Glutamate + Orthophosphate + ADP <=> L-Aspartyl-tRNA(Asn) + L-Glutamine + ATP + H2O (R04212, EC 6.3.5.6). Catalysed by aspartyl-tRNA(Asn)/glutamyl-tRNA(Gln) amidotransferase subunit A: MSWHS_0114; aspartyl-tRNA(Asn)/glutamyl-tRNA(Gln) amidotransferase subunit B: MSWHS_0113; aspartyl-tRNA(Asn)/glutamyl-tRNA(Gln) amidotransferase subunit C: MSWHS_0115.
  L-Cysteine => L-Cysteinyl-tRNA(Cys). ATP + L-Cysteine + tRNA(Cys) <=> AMP + Diphosphate + L-Cysteinyl-tRNA(Cys) (R03650, EC 6.1.1.16). Catalysed by cysteinyl-tRNA synthetase: MSWHS_2384.
  Glutaminyl-tRNA => L-Glutamyl-tRNA(Gln). Glutaminyl-tRNA + L-Glutamate + Orthophosphate + ADP <=> L-Glutamyl-tRNA(Gln) + L-Glutamine + ATP + H2O (R03905, EC 6.3.5.7). Catalysed by aspartyl-tRNA(Asn)/glutamyl-tRNA(Gln) amidotransferase subunit A: MSWHS_0114; aspartyl-tRNA(Asn)/glutamyl-tRNA(Gln) amidotransferase subunit B: MSWHS_0113; aspartyl-tRNA(Asn)/glutamyl-tRNA(Gln) amidotransferase subunit C: MSWHS_0115; glutamyl-tRNA(Gln) amidotransferase subunit E: MSWHS_1833; glutamyl-tRNA(Gln) amidotransferase subunit D: MSWHS_2814.
  Glycine => Glycyl-tRNA(Gly). ATP + Glycine + tRNA(Gly) <=> AMP + Diphosphate + Glycyl-tRNA(Gly) (R03654, EC 6.1.1.14). Catalysed by glycyl-tRNA synthetase: MSWHS_3336.
  L-Histidine => L-Histidyl-tRNA(His). ATP + L-Histidine + tRNA(His) <=> AMP + Diphosphate + L-Histidyl-tRNA(His) (R03655, EC 6.1.1.21). Catalysed by histidyl-tRNA synthetase: MSWHS_2556.
  L-Isoleucine => L-Isoleucyl-tRNA(Ile). ATP + L-Isoleucine + tRNA(Ile) <=> AMP + Diphosphate + L-Isoleucyl-tRNA(Ile) (R03656, EC 6.1.1.5). Catalysed by isoleucyl-tRNA synthetase: MSWHS_1310.
  L-Leucine => L-Leucyl-tRNA. ATP + L-Leucine + tRNA(Leu) <=> AMP + Diphosphate + L-Leucyl-tRNA (R03657, EC 6.1.1.4). Catalysed by leucyl-tRNA synthetase: MSWHS_2927.
  L-Lysine => L-Lysyl-tRNA. ATP + L-Lysine + tRNA(Lys) <=> AMP + Diphosphate + L-Lysyl-tRNA (R03658, EC 6.1.1.6). Catalysed by lysyl-tRNA synthetase, class I: MSWHS_2379; lysyl-tRNA synthetase, class II: MSWHS_2398.
  L-Methionine => L-Methionyl-tRNA. ATP + L-Methionine + tRNA(Met) <=> AMP + Diphosphate + L-Methionyl-tRNA (R03659, EC 6.1.1.10). Catalysed by methionyl-tRNA synthetase: MSWHS_0362.
  L-Methionyl-tRNA + 10-Formyltetrahydrofolate <=> Tetrahydrofolate + N-Formylmethionyl-tRNA (R03940, EC 2.1.2.9). Catalysed by methionyl-tRNA formyltransferase: MSWHS_0747.
  L-Phenylalanine => L-Phenylalanyl-tRNA(Phe). ATP + L-Phenylalanine + tRNA(Phe) <=> AMP + Diphosphate + L-Phenylalanyl-tRNA(Phe) (R03660, EC 6.1.1.20). Catalysed by phenylalanyl-tRNA synthetase alpha chain: MSWHS_0123; phenylalanyl-tRNA synthetase beta chain: MSWHS_1513.
  L-Proline => L-Prolyl-tRNA(Pro). ATP + L-Proline + tRNA(Pro) <=> AMP + Diphosphate + L-Prolyl-tRNA(Pro) (R03661, EC 6.1.1.15). Catalysed by prolyl-tRNA synthetase: MSWHS_0825.
  L-Serine => L-Seryl-tRNA(Ser). ATP + L-Serine + tRNA(Ser) <=> AMP + Diphosphate + L-Seryl-tRNA(Ser) (R03662, EC 6.1.1.11). Catalysed by seryl-tRNA synthetase: MSWHS_0360.
  L-Threonine => L-Threonyl-tRNA(Thr). ATP + L-Threonine + tRNA(Thr) <=> AMP + Diphosphate + L-Threonyl-tRNA(Thr) (R03663, EC 6.1.1.3). Catalysed by threonyl-tRNA synthetase: MSWHS_1856.
  L-Tryptophan => L-Tryptophanyl-tRNA(Trp). ATP + L-Tryptophan + tRNA(Trp) <=> AMP + Diphosphate + L-Tryptophanyl-tRNA(Trp) (R03664, EC 6.1.1.2). Catalysed by tryptophanyl-tRNA synthetase: MSWHS_0124.
  L-Valine => L-Valyl-tRNA(Val). ATP + L-Valine + tRNA(Val) <=> AMP + Diphosphate + L-Valyl-tRNA(Val) (R03665, EC 6.1.1.9). Catalysed by valyl-tRNA synthetase: MSWHS_1042.
  L-Aspartate => L-Aspartyl-tRNA(Asp). tRNA(Asp) + L-Aspartate + ATP <=> L-Aspartyl-tRNA(Asp) + Diphosphate + AMP (R05577, EC 6.1.1.23). Catalysed by nondiscriminating aspartyl-tRNA synthetase: MSWHS_3057.
  L-Glutamate => L-Glutamyl-tRNA(Glu). tRNA(Glu) + L-Glutamate + ATP <=> L-Glutamyl-tRNA(Glu) + Diphosphate + AMP (R05578, EC 6.1.1.17). Catalysed by glutamyl-tRNA synthetase: MSWHS_2316.
  L-Serine => L-Seryl-tRNA(Sec). ATP + L-Serine + tRNA(Sec) <=> AMP + Diphosphate + L-Seryl-tRNA(Sec) (R08218, EC 6.1.1.11). Catalysed by seryl-tRNA synthetase: MSWHS_0360.
  O-Phospho-L-serine => O-Phosphoseryl-tRNA(Cys). O-Phospho-L-serine + tRNA(Cys) + ATP <=> O-Phosphoseryl-tRNA(Cys) + Diphosphate + AMP (R08576, EC 6.1.1.27). Catalysed by O-phosphoseryl-tRNA synthetase: MSWHS_3343.
  O-Phosphoseryl-tRNA(Cys) => L-Cysteinyl-tRNA(Cys). O-Phosphoseryl-tRNA(Cys) + Hydrogen sulfide <=> L-Cysteinyl-tRNA(Cys) + Orthophosphate (R08577, EC 2.5.1.73). Catalysed by Sep-tRNA:Cys-tRNA synthetase: MSWHS_2397.
  L-Pyrrolysine => L-Pyrrolysyl-tRNA(Pyl). ATP + L-Pyrrolysine + tRNA(Pyl) <=> AMP + Diphosphate + L-Pyrrolysyl-tRNA(Pyl) (R08578, EC 6.1.1.26). Catalysed by pyrrolysyl-tRNA synthetase: MSWHS_3279.

Other genes on the map
  MSWHS_3433: tRNA-Ala [K14218]
  MSWHS_3439: tRNA-Ala [K14218]
  MSWHS_3471: tRNA-Ala [K14218]
  MSWHS_3422: tRNA-Arg [K14219]
  MSWHS_3432: tRNA-Arg [K14219]
  MSWHS_3450: tRNA-Arg [K14219]
  MSWHS_3457: tRNA-Arg [K14219]
  MSWHS_3458: tRNA-Arg [K14219]
  MSWHS_3429: tRNA-Asn [K14220]
  MSWHS_3431: tRNA-Asn [K14220]
  MSWHS_3416: tRNA-Asp [K14221]
  MSWHS_3412: tRNA-Cys [K14222]
  MSWHS_3413: tRNA-Cys [K14222]
  MSWHS_3453: tRNA-Gln [K14223]
  MSWHS_3456: tRNA-Gln [K14223]
  MSWHS_3423: tRNA-Glu [K14224]
  MSWHS_3436: tRNA-Glu [K14224]
  MSWHS_3437: tRNA-Glu [K14224]
  MSWHS_3425: tRNA-Gly [K14225]
  MSWHS_3443: tRNA-Gly [K14225]
  MSWHS_3446: tRNA-Gly [K14225]
  MSWHS_3455: tRNA-Gly [K14225]
  MSWHS_3464: tRNA-Gly [K14225]
  MSWHS_3452: tRNA-His [K14226]
  MSWHS_3434: tRNA-Ile [K14227]
  MSWHS_3435: tRNA-Ile [K14227]
  MSWHS_3424: tRNA-Leu [K14228]
  MSWHS_3426: tRNA-Leu [K14228]
  MSWHS_3427: tRNA-Leu [K14228]
  MSWHS_3442: tRNA-Leu [K14228]
  MSWHS_3451: tRNA-Leu [K14228]
  MSWHS_3454: tRNA-Leu [K14228]
  MSWHS_3469: tRNA-Lys [K14229]
  MSWHS_3472: tRNA-Lys [K14229]
  MSWHS_3414: tRNA-Met [K14230]
  MSWHS_3415: tRNA-Met [K14230]
  MSWHS_3430: tRNA-Met [K14230]
  MSWHS_3465: tRNA-Met [K14230]
  MSWHS_3444: tRNA-Phe [K14231]
  MSWHS_3447: tRNA-Phe [K14231]
  MSWHS_3420: tRNA-Pro [K14232]
  MSWHS_3421: pseudogene [K14232]
  MSWHS_3463: tRNA-Pro [K14232]
  MSWHS_3428: tRNA-Ser [K14233]
  MSWHS_3460: tRNA-Ser [K14233]
  MSWHS_3461: tRNA-Ser [K14233]
  MSWHS_3470: tRNA-Ser [K14233]
  MSWHS_3418: tRNA-Thr [K14234]
  MSWHS_3459: tRNA-Thr [K14234]
  MSWHS_3462: tRNA-Thr [K14234]
  MSWHS_3417: tRNA-Tyr [K14236]
  MSWHS_3419: tRNA-Val [K14237]
  MSWHS_3445: tRNA-Val [K14237]
  MSWHS_3448: tRNA-Val [K14237]
  MSWHS_3449: tRNA-Val [K14237]
